De Novo Triacylglycerol Biosynthesis TG(16:1(9Z)/24:0/20:2(11Z,14Z)) (SMP0159352, PW161021)

Organism: Bos taurus
Category: Metabolite Pathway / Metabolic
Propagated by homology from SMP0032929

Summary:
A triglyceride (TG, triacylglycerol, TAG, or triacylglyceride) is an ester derived from glycerol and three fatty acids. Triglycerides are the main constituents of body fat in humans and other animals, as well as vegetable fat. They are also present in the blood to enable the bidirectional transference of adipose fat and blood glucose from the liver, and are a major component of human skin oils. (Wikipedia) De novo biosynthesis of triglycerides is also known as the phosphatidic acid pathway, and it is mainly associated with the liver and adipose tissue. All membrane-localized enzymes are coloured dark green in the image. First, dihydroxyacetone phosphate (or glycerone phosphate) from glycolysis is used by the cytosolic enzyme glycerol-3-phosphate dehydrogenase [NAD(+)] to synthesize sn-glycerol 3-phosphate. Second, the mitochondrial outer membrane enzyme glycerol-3-phosphate acyltransferase esterifies an acyl-group to the sn-1 position of sn-glycerol 3-phosphate to form 1-acyl-sn-glycerol 3-phosphate (lysophosphatidic acid or LPA). The next three steps are localized to the endoplasmic reticulum membrane. The enzyme 1-acyl-sn-glycerol-3-phosphate acyltransferase converts LPA into phosphatidic acid (1,2-diacyl-sn-glycerol 3-phosphate) by esterifying an acyl-group to the sn-2 position of the glycerol backbone. Next, magnesium-dependent phosphatidate phosphatase catalyzes the conversion of phosphatidic acid into diacylglycerol. Last, the enzyme diacylglycerol O-acyltransferase synthesizes triacylglycerol from diacylglycerol and a fatty acyl-CoA.

Proteins:
Glycerol-3-phosphate dehydrogenase [NAD(+)], cytoplasmic (GPD1, Q5EA88)

Metabolites:
Coenzyme A; DG(16:1(9Z)/24:0/0:0); Dihydroxyacetone phosphate; Eicosadienoyl-CoA; Glycerol 3-phosphate; Hydrogen Ion; LysoPA(16:1(9Z)/0:0); NAD; NADH; PA(16:1(9Z)/24:0); Palmitoleyl-CoA; Phosphate; Tetracosanoyl-CoA  ; TG(16:1(9Z)/24:0/20:2(11Z,14Z)); Water

Reactions among these elements:
1. Dihydroxyacetone phosphate + NADH => Glycerol 3-phosphate + NAD; catalysed by Glycerol-3-phosphate dehydrogenase [NAD(+)], cytoplasmic (GPD1)
2. Palmitoleyl-CoA + Glycerol 3-phosphate => Coenzyme A + LysoPA(16:1(9Z)/0:0); catalysed by Glycerol-3-phosphate acyltransferase (GNPAT), glycerol-3-phosphate acyltransferase
3. LysoPA(16:1(9Z)/0:0) + Tetracosanoyl-CoA   => Coenzyme A + PA(16:1(9Z)/24:0); catalysed by 1-Acyl-sn-glycerol-3-phosphate acyltransferase (AGPAT1)
4. PA(16:1(9Z)/24:0) + Water => DG(16:1(9Z)/24:0/0:0) + Phosphate; catalysed by Phosphatidate phosphatase
5. DG(16:1(9Z)/24:0/0:0) + Eicosadienoyl-CoA => TG(16:1(9Z)/24:0/20:2(11Z,14Z)) + Coenzyme A; catalysed by Diacylglycerol O-acyltransferase

References:
PMID 16305752, PMID 16276094, PMID 11860120, PMID 19393038, PMID 11827942, PMID 12077321